L-ascorbate utilization (and related gene clusters) in an organism or community that the file does not name
Subsystem of Opt171101_1.gapfilled (migp11/consistency-analysis), a genome-scale metabolic model of an organism or community that the file does not name. It holds 4 reactions and 4 genes.

- H2O + L-Ascorbate 6-phosphate -> 3-keto-L-gulonate-6-phosphate in the cytosol. L-ascorbate 6-phosphate lactonase (EC 3.1.1.-), encoded by peg.1840.
- H+ + 3-keto-L-gulonate-6-phosphate -> L-Xylulose 5-phosphate + CO2 in the cytosol. 3-dehydro-L-gulonate-6-phosphate carboxy-lyase (EC 4.1.1.85), encoded by peg.2238.
- L-Xylulose 5-phosphate -> L-ribulose-5-phosphate in the cytosol. L-ribulose-5-phosphate 3-epimerase (EC 5.-.-.-, 5.1.3.1, 5.1.3.22), encoded by peg.1843.
- L-ribulose-5-phosphate <-> D-Xylulose5-phosphate in the cytosol. L-ribulose-5-phosphate 4-epimerase (EC 5.1.3.4), encoded by peg.1842.